A KEGG organism pathway
Organism: Actinomadura welshii (Prokaryotes > Bacteria > Actinomycetota > Actinomadura)
Derived from the reference map by orthology, which does not show that the pathway is active here.

Reaction sequence 1 (genes listed for only part of it):
Step 1: CO2 + D-Ribulose 1,5-bisphosphate => 3-Phospho-D-glycerate. D-Ribulose 1,5-bisphosphate + CO2 + H2O <=> 2 3-Phospho-D-glycerate (R00024, EC 4.1.1.39). Catalysed by ribulose-bisphosphate carboxylase large chain: ACN3XK_19195, ACN3XK_21515; ribulose-bisphosphate carboxylase small chain: ACN3XK_19200, ACN3XK_21520.
Step 2: 3-Phospho-D-glycerate <=> 3-Phospho-D-glyceroyl phosphate. ATP + 3-Phospho-D-glycerate <=> ADP + 3-Phospho-D-glyceroyl phosphate (R01512, EC 2.7.2.3). Catalysed by phosphoglycerate kinase: ACN3XK_32640, ACN3XK_33820.
Step 3: 3-Phospho-D-glyceroyl phosphate <=> D-Glyceraldehyde 3-phosphate. D-Glyceraldehyde 3-phosphate + Orthophosphate + NAD+ <=> 3-Phospho-D-glyceroyl phosphate + NADH + H+ (R01061, EC 1.2.1.12). Catalysed by glyceraldehyde 3-phosphate dehydrogenase (phosphorylating): gap (ACN3XK_32645), gap (ACN3XK_33825).
Step 4: D-Glyceraldehyde 3-phosphate <=> Glycerone phosphate (R01015, EC 5.3.1.1). Catalysed by triosephosphate isomerase (TIM): tpiA (ACN3XK_32635), tpiA (ACN3XK_33815).
Step 5: D-Glyceraldehyde 3-phosphate + Glycerone phosphate <=> D-Fructose 1,6-bisphosphate. D-Fructose 1,6-bisphosphate <=> Glycerone phosphate + D-Glyceraldehyde 3-phosphate (R01068, EC 4.1.2.13). Catalysed by fructose-bisphosphate aldolase, class II: fbaA (ACN3XK_01955), fbaA (ACN3XK_02265).
Step 6: D-Fructose 1,6-bisphosphate => D-Fructose 6-phosphate. D-Fructose 1,6-bisphosphate + H2O <=> D-Fructose 6-phosphate + Orthophosphate (R00762, EC 3.1.3.11). Catalysed by fructose-1,6-bisphosphatase II: glpX (ACN3XK_11970), glpX (ACN3XK_13035).
Step 7: D-Fructose 6-phosphate + D-Glyceraldehyde 3-phosphate <=> D-Erythrose 4-phosphate + D-Xylulose 5-phosphate (R01067, EC 2.2.1.1). Catalysed by transketolase: tkt (ACN3XK_32480), tkt (ACN3XK_33640).
Step 8: D-Erythrose 4-phosphate + Glycerone phosphate => Sedoheptulose 1,7-bisphosphate. Sedoheptulose 1,7-bisphosphate <=> Glycerone phosphate + D-Erythrose 4-phosphate (R01829, EC 4.1.2.13). Catalysed by fructose-bisphosphate aldolase, class II: fbaA.
Step 9: From the product of step 7: D-Erythrose 4-phosphate + D-Fructose 6-phosphate <=> Sedoheptulose 7-phosphate + D-Glyceraldehyde 3-phosphate. Sedoheptulose 7-phosphate + D-Glyceraldehyde 3-phosphate <=> D-Erythrose 4-phosphate + D-Fructose 6-phosphate (R08575, EC 2.2.1.2). Catalysed by transaldolase: tal (ACN3XK_32485), tal (ACN3XK_33645).
Step 10: From the product of step 8: Sedoheptulose 1,7-bisphosphate => Sedoheptulose 7-phosphate. Reaction R01845. No gene is listed for this step.
Step 11: Sedoheptulose 7-phosphate + D-Glyceraldehyde 3-phosphate <=> D-Ribose 5-phosphate + D-Xylulose 5-phosphate (R01641, EC 2.2.1.1). Catalysed by transketolase: tkt.
Step 12: D-Ribose 5-phosphate <=> D-Ribulose 5-phosphate (R01056, EC 5.3.1.6). Catalysed by ribose 5-phosphate isomerase B: ACN3XK_16305, ACN3XK_16870.
Step 13: From the product of step 11: D-Xylulose 5-phosphate <=> D-Ribulose 5-phosphate. D-Ribulose 5-phosphate <=> D-Xylulose 5-phosphate (R01529, EC 5.1.3.1). Catalysed by ribulose-phosphate 3-epimerase: rpe (ACN3XK_38925), rpe (ACN3XK_40695).
Step 14: D-Ribulose 5-phosphate => D-Ribulose 1,5-bisphosphate. ATP + D-Ribulose 5-phosphate <=> ADP + D-Ribulose 1,5-bisphosphate (R01523, EC 2.7.1.19). Catalysed by phosphoribulokinase: ACN3XK_19165, ACN3XK_21485.

Reaction sequence 2:
Step 1: beta-D-Glucose 6-phosphate => D-Glucono-1,5-lactone 6-phosphate. beta-D-Glucose 6-phosphate + NADP+ <=> D-Glucono-1,5-lactone 6-phosphate + NADPH + H+ (R02736, EC 1.1.1.363, 1.1.1.49). Catalysed by glucose-6-phosphate 1-dehydrogenase: ACN3XK_02850, ACN3XK_02860, zwf (ACN3XK_32500), zwf (ACN3XK_33660). Alternatively: beta-D-Glucose 6-phosphate + NAD+ <=> D-Glucono-1,5-lactone 6-phosphate + NADH + H+ (R10907, EC 1.1.1.363). Catalysed by glucose-6-phosphate 1-dehydrogenase: ACN3XK_02850, ACN3XK_02860, zwf.
Step 2: D-Glucono-1,5-lactone 6-phosphate => 6-Phospho-D-gluconate. D-Glucono-1,5-lactone 6-phosphate + H2O <=> 6-Phospho-D-gluconate (R02035, EC 3.1.1.31). Catalysed by 6-phosphogluconolactonase: pgl (ACN3XK_32510), pgl (ACN3XK_33670).
Step 3: 6-Phospho-D-gluconate => D-Ribulose 5-phosphate. 6-Phospho-D-gluconate + NADP+ <=> D-Ribulose 5-phosphate + CO2 + NADPH + H+ (R01528, EC 1.1.1.44). Catalysed by 6-phosphogluconate dehydrogenase: gndA (ACN3XK_37890), gndA (ACN3XK_39625), gnd (ACN3XK_64180), gnd (ACN3XK_64275). Alternatively: 6-Phospho-D-gluconate + NAD+ <=> D-Ribulose 5-phosphate + CO2 + NADH + H+ (R10221, EC 1.1.1.343). Catalysed by 6-phosphogluconate dehydrogenase: gndA, gnd.
Step 4: D-Ribulose 5-phosphate <=> D-Xylulose 5-phosphate. Reaction R01529 (rpe), as in step 13 of reaction sequence 1.
Step 5: From the product of step 3: D-Ribulose 5-phosphate <=> D-Ribose 5-phosphate. Reaction R01056 (ACN3XK_16305, ACN3XK_16870), as in step 12 of reaction sequence 1.
Step 6: D-Ribose 5-phosphate + D-Xylulose 5-phosphate <=> Sedoheptulose 7-phosphate + D-Glyceraldehyde 3-phosphate. Reaction R01641 (tkt), as in step 11 of reaction sequence 1.
Step 7: Sedoheptulose 7-phosphate + D-Glyceraldehyde 3-phosphate <=> D-Erythrose 4-phosphate + D-Fructose 6-phosphate. Reaction R08575 (tal), as in step 9 of reaction sequence 1.
Step 8: D-Erythrose 4-phosphate + D-Xylulose 5-phosphate <=> D-Fructose 6-phosphate + D-Glyceraldehyde 3-phosphate. Reaction R01067 (tkt), as in step 7 of reaction sequence 1.
Step 9: D-Fructose 6-phosphate <=> alpha-D-Glucose 6-phosphate. alpha-D-Glucose 6-phosphate <=> D-Fructose 6-phosphate (R13199, EC 5.3.1.9). Catalysed by glucose-6-phosphate isomerase: pgi (ACN3XK_29085), pgi (ACN3XK_30025), ACN3XK_32490, ACN3XK_32495, ACN3XK_33650, ACN3XK_33655.
Step 10: alpha-D-Glucose 6-phosphate <=> beta-D-Glucose 6-phosphate (R02739, EC 5.3.1.9). Catalysed by glucose-6-phosphate isomerase: pgi, ACN3XK_32490, ACN3XK_32495, ACN3XK_33650, ACN3XK_33655.

Reaction sequence 3:
Step 1: alpha-D-Glucose => alpha-D-Glucose 6-phosphate. ATP + alpha-D-Glucose <=> ADP + alpha-D-Glucose 6-phosphate (R01786, EC 2.7.1.2). Catalysed by glucokinase: glk (ACN3XK_20030), glk (ACN3XK_22280); glucokinase: ACN3XK_11815, ACN3XK_12870, ACN3XK_19680, ACN3XK_21940, ACN3XK_39235, ACN3XK_40995. Alternatively: Polyphosphate + alpha-D-Glucose <=> Polyphosphate + alpha-D-Glucose 6-phosphate (R02189, EC 2.7.1.63). Catalysed by polyphosphate glucokinase: ppgK (ACN3XK_26030), ppgK (ACN3XK_26090).
Step 2: alpha-D-Glucose 6-phosphate <=> D-Fructose 6-phosphate. Reaction R13199 (pgi, ACN3XK_32490, ACN3XK_32495, ACN3XK_33650, ACN3XK_33655), as in step 9 of reaction sequence 2.
Step 3: D-Fructose 6-phosphate => D-Fructose 1,6-bisphosphate. ATP + D-Fructose 6-phosphate <=> ADP + D-Fructose 1,6-bisphosphate (R00756, EC 2.7.1.11). Catalysed by ATP-dependent phosphofructokinase / diphosphate-dependent phosphofructokinase: ACN3XK_39205, ACN3XK_40960.
Step 4: D-Fructose 1,6-bisphosphate <=> Glycerone phosphate + D-Glyceraldehyde 3-phosphate. Reaction R01068 (fbaA), as in step 5 of reaction sequence 1.
Step 5: Glycerone phosphate <=> D-Glyceraldehyde 3-phosphate. Reaction R01015 (tpiA), as in step 4 of reaction sequence 1.
Step 6: D-Glyceraldehyde 3-phosphate <=> 3-Phospho-D-glyceroyl phosphate. Reaction R01061 (gap), as in step 3 of reaction sequence 1.
Step 7: 3-Phospho-D-glyceroyl phosphate <=> 3-Phospho-D-glycerate. Reaction R01512 (ACN3XK_32640, ACN3XK_33820), as in step 2 of reaction sequence 1.
Step 8: 3-Phospho-D-glycerate <=> 2-Phospho-D-glycerate. 2-Phospho-D-glycerate <=> 3-Phospho-D-glycerate (R01518, EC 5.4.2.11). Catalysed by 2,3-bisphosphoglycerate-dependent phosphoglycerate mutase: ACN3XK_08655.
Step 9: 2-Phospho-D-glycerate <=> Phosphoenolpyruvate. 2-Phospho-D-glycerate <=> Phosphoenolpyruvate + H2O (R00658, EC 4.2.1.11). Catalysed by enolase 1/2/3: eno (ACN3XK_11705), eno (ACN3XK_12760).
Step 10: Phosphoenolpyruvate => Pyruvate. ATP + Pyruvate <=> ADP + Phosphoenolpyruvate (R00200, EC 2.7.1.40). Catalysed by pyruvate kinase: pyk (ACN3XK_38225), pyk (ACN3XK_39965).

Reaction sequence 4:
Step 1: 2-Oxoglutarate + Enzyme N6-(lipoyl)lysine => [Dihydrolipoyllysine-residue succinyltransferase] S-succinyldihydrolipoyllysine. 2-Oxoglutarate + Thiamin diphosphate <=> 3-Carboxy-1-hydroxypropyl-ThPP + CO2 (R00621, EC 1.2.4.2). Catalysed by multifunctional 2-oxoglutarate metabolism enzyme: ACN3XK_46820, ACN3XK_47570. Then: 3-Carboxy-1-hydroxypropyl-ThPP + Enzyme N6-(lipoyl)lysine <=> [Dihydrolipoyllysine-residue succinyltransferase] S-succinyldihydrolipoyllysine + Thiamin diphosphate (R03316, EC 1.2.4.2). Catalysed by multifunctional 2-oxoglutarate metabolism enzyme: ACN3XK_46820, ACN3XK_47570. Alternatively: 2-Oxoglutarate + Enzyme N6-(lipoyl)lysine <=> [Dihydrolipoyllysine-residue succinyltransferase] S-succinyldihydrolipoyllysine + CO2 (R01700, EC 1.2.4.2). Catalysed by multifunctional 2-oxoglutarate metabolism enzyme: ACN3XK_46820, ACN3XK_47570.
Step 2: [Dihydrolipoyllysine-residue succinyltransferase] S-succinyldihydrolipoyllysine => Succinyl-CoA + Enzyme N6-(dihydrolipoyl)lysine. Succinyl-CoA + Enzyme N6-(dihydrolipoyl)lysine <=> CoA + [Dihydrolipoyllysine-residue succinyltransferase] S-succinyldihydrolipoyllysine (R02570, EC 2.3.1.61). Catalysed by multifunctional 2-oxoglutarate metabolism enzyme: ACN3XK_46820, ACN3XK_47570.
Step 3: Enzyme N6-(dihydrolipoyl)lysine => Enzyme N6-(lipoyl)lysine. Enzyme N6-(dihydrolipoyl)lysine + NAD+ <=> Enzyme N6-(lipoyl)lysine + NADH + H+ (R07618, EC 1.8.1.4). Catalysed by dihydrolipoyl dehydrogenase: lpdA (ACN3XK_39485), lpdA (ACN3XK_41245), lpdA (ACN3XK_50035), lpdA (ACN3XK_50740).
- Alternative to steps 1-2: 2-Oxoglutarate <=> Succinyl-CoA. 2 Reduced ferredoxin + Succinyl-CoA + CO2 + 2 H+ <=> 2 Oxidized ferredoxin + 2-Oxoglutarate + CoA (R01197, EC 1.2.7.11, 1.2.7.3). Catalysed by 2-oxoglutarate/2-oxoacid ferredoxin oxidoreductase subunit alpha: ACN3XK_58545, ACN3XK_59385; 2-oxoglutarate/2-oxoacid ferredoxin oxidoreductase subunit beta: ACN3XK_58550, ACN3XK_59390.
Step 4: Succinyl-CoA <=> Succinate. ATP + Succinate + CoA <=> ADP + Orthophosphate + Succinyl-CoA (R00405, EC 6.2.1.5). Catalysed by succinyl-CoA synthetase alpha subunit: sucD (ACN3XK_56325), sucD (ACN3XK_56890); succinyl-CoA synthetase beta subunit: sucC (ACN3XK_56330), sucC (ACN3XK_56895).
Step 5: Succinate <=> Fumarate. Quinone + Succinate <=> Hydroquinone + Fumarate (R02164, EC 1.3.5.1). Catalysed by succinate dehydrogenase flavoprotein subunit: ACN3XK_12290, ACN3XK_12325, ACN3XK_13295, ACN3XK_13330; succinate dehydrogenase iron-sulfur subunit: ACN3XK_12295, ACN3XK_12320, ACN3XK_13300, ACN3XK_13325.
Step 6: Fumarate <=> (S)-Malate. (S)-Malate <=> Fumarate + H2O (R01082, EC 4.2.1.2). Catalysed by fumarate hydratase, class I: ACN3XK_11935, ACN3XK_13000; fumarate hydratase, class II: ACN3XK_11925, ACN3XK_12990.
Step 7: (S)-Malate <=> Oxaloacetate. (S)-Malate + NAD+ <=> Oxaloacetate + NADH + H+ (R00342, EC 1.1.1.37). Catalysed by malate dehydrogenase: ACN3XK_56275, ACN3XK_56840.

Reaction sequence 5:
Step 1: Acetyl-CoA + Oxaloacetate <=> Citrate. Citrate + CoA <=> Acetyl-CoA + H2O + Oxaloacetate (R00351, EC 2.3.3.1). Catalysed by citrate synthase: ACN3XK_09550, ACN3XK_10300, ACN3XK_24560, ACN3XK_24965, ACN3XK_35635, ACN3XK_36240.
Step 2: Citrate => cis-Aconitate. Citrate <=> cis-Aconitate + H2O (R01325, EC 4.2.1.3). Catalysed by aconitate hydratase A / 2-methylisocitrate dehydratase: acnA (ACN3XK_20155), acnA (ACN3XK_22385), ACN3XK_35380.
Step 3: cis-Aconitate => Isocitrate. Isocitrate <=> cis-Aconitate + H2O (R01900, EC 4.2.1.3). Catalysed by aconitate hydratase A / 2-methylisocitrate dehydratase: acnA, ACN3XK_35380.
Step 4: Isocitrate => Glyoxylate. Isocitrate <=> Succinate + Glyoxylate (R00479, EC 4.1.3.1). Catalysed by isocitrate/methylisocitrate lyase: aceA (ACN3XK_28405), aceA (ACN3XK_28635).
Step 5: Acetyl-CoA + Glyoxylate <=> (S)-Malate. (S)-Malate + CoA <=> Acetyl-CoA + H2O + Glyoxylate (R00472, EC 2.3.3.9). Catalysed by malate synthase: aceB (ACN3XK_42050), aceB (ACN3XK_43715).
Step 6: (S)-Malate <=> Oxaloacetate. Reaction R00342 (ACN3XK_56275, ACN3XK_56840), as in step 7 of reaction sequence 4.

Reaction sequence 6:
Step 1: beta-D-Glucose 6-phosphate => D-Glucono-1,5-lactone 6-phosphate. Reaction R02736 (ACN3XK_02850, ACN3XK_02860, zwf), as in step 1 of reaction sequence 2.
Step 2: D-Glucono-1,5-lactone 6-phosphate => 6-Phospho-D-gluconate. Reaction R02035 (pgl), as in step 2 of reaction sequence 2.
Step 3: 6-Phospho-D-gluconate => 2-Dehydro-3-deoxy-6-phospho-D-gluconate. 6-Phospho-D-gluconate <=> 2-Dehydro-3-deoxy-6-phospho-D-gluconate + H2O (R02036, EC 4.2.1.12). Catalysed by phosphogluconate dehydratase: edd (ACN3XK_20025), edd (ACN3XK_22275).
Step 4: 2-Dehydro-3-deoxy-6-phospho-D-gluconate <=> D-Glyceraldehyde 3-phosphate + Pyruvate (R05605, EC 4.1.2.14). Catalysed by 2-dehydro-3-deoxyphosphogluconate aldolase / (4S)-4-hydroxy-2-oxoglutarate aldolase: eda (ACN3XK_20035), eda (ACN3XK_22285).

Reaction sequence 7:
Step 1: Glycine + Lipoylprotein <=> [Protein]-S8-aminomethyldihydrolipoyllysine + CO2 (R03425, EC 1.4.4.2). Catalysed by glycine cleavage system P protein (glycine dehydrogenase): gcvP (ACN3XK_29230), gcvP (ACN3XK_30180).
Step 2: [Protein]-S8-aminomethyldihydrolipoyllysine + Tetrahydrofolate <=> Dihydrolipoylprotein + 5,10-Methylenetetrahydrofolate + Ammonia (R04125, EC 2.1.2.10). Catalysed by glycine cleavage system T protein (aminomethyltransferase): gcvT (ACN3XK_51010), gcvT (ACN3XK_51945).
Step 3: Dihydrolipoylprotein => Lipoylprotein. Dihydrolipoylprotein + NAD+ <=> Lipoylprotein + NADH + H+ (R03815, EC 1.8.1.4). Catalysed by dihydrolipoyl dehydrogenase: lpdA.
Step 4: From the substrate of step 2: Glycine + Tetrahydrofolate => Ammonia + 5,10-Methylenetetrahydrofolate. Glycine + Tetrahydrofolate + NAD+ <=> 5,10-Methylenetetrahydrofolate + Ammonia + CO2 + NADH + H+ (R01221, EC 1.4.1.27). Catalysed by glycine cleavage system P protein (glycine dehydrogenase): gcvP; dihydrolipoyl dehydrogenase: lpdA; glycine cleavage system T protein (aminomethyltransferase): gcvT; glycine cleavage system H protein: gcvH (ACN3XK_51015), gcvH (ACN3XK_51950).

Reaction sequence 8:
Step 1: 3-Phospho-D-glycerate => 3-Phosphonooxypyruvate. 3-Phospho-D-glycerate + NAD+ <=> 3-Phosphonooxypyruvate + NADH + H+ (R01513, EC 1.1.1.95). Catalysed by D-3-phosphoglycerate dehydrogenase / 2-oxoglutarate reductase: serA (ACN3XK_45070), serA (ACN3XK_46035).
Step 2: 3-Phosphonooxypyruvate => O-Phospho-L-serine. O-Phospho-L-serine + 2-Oxoglutarate <=> 3-Phosphonooxypyruvate + L-Glutamate (R04173, EC 2.6.1.52). Catalysed by phosphoserine aminotransferase: serC (ACN3XK_09535), serC (ACN3XK_10285).
Step 3: O-Phospho-L-serine => L-Serine. O-Phospho-L-serine + H2O <=> L-Serine + Orthophosphate (R00582, EC 3.1.3.3). Catalysed by phosphoserine phosphatase: ACN3XK_30795, ACN3XK_31120, serB (ACN3XK_61980), serB (ACN3XK_62435); phosphoserine phosphatase: ACN3XK_27840.

Reaction sequence 9:
Step 1: Oxaloacetate + Acetyl-CoA <=> Citrate. Reaction R00351 (ACN3XK_09550, ACN3XK_10300, ACN3XK_24560, ACN3XK_24965, ACN3XK_35635, ACN3XK_36240), as in step 1 of reaction sequence 5.
Step 2: Citrate => Isocitrate. Reaction R01325 (acnA, ACN3XK_35380), as in step 2 of reaction sequence 5. Then: Reaction R01900 (acnA, ACN3XK_35380), as in step 3 of reaction sequence 5. Alternatively: Citrate <=> Isocitrate (R01324, EC 4.2.1.3). Catalysed by aconitate hydratase A / 2-methylisocitrate dehydratase: acnA, ACN3XK_35380.
Step 3: Isocitrate => 2-Oxoglutarate. Isocitrate + NADP+ <=> Oxalosuccinate + NADPH + H+ (R01899, EC 1.1.1.42). Catalysed by isocitrate dehydrogenase: ACN3XK_56280, ACN3XK_56845. Then: Oxalosuccinate <=> 2-Oxoglutarate + CO2 (R00268, EC 1.1.1.42). Catalysed by isocitrate dehydrogenase: ACN3XK_56280, ACN3XK_56845. Alternatively: Isocitrate + NADP+ <=> 2-Oxoglutarate + CO2 + NADPH + H+ (R00267, EC 1.1.1.42). Catalysed by isocitrate dehydrogenase: ACN3XK_56280, ACN3XK_56845.

Reaction sequence 10 (genes listed for only part of it):
Step 1: Acetyl-CoA <=> Pyruvate. 2 Reduced ferredoxin + Acetyl-CoA + CO2 + 2 H+ <=> 2 Oxidized ferredoxin + Pyruvate + CoA (R01196, EC 1.2.7.11). Catalysed by 2-oxoglutarate/2-oxoacid ferredoxin oxidoreductase subunit alpha: ACN3XK_58545, ACN3XK_59385; 2-oxoglutarate/2-oxoacid ferredoxin oxidoreductase subunit beta: ACN3XK_58550, ACN3XK_59390.
Step 2: Pyruvate => Phosphoenolpyruvate. ATP + Pyruvate + Orthophosphate <=> AMP + Phosphoenolpyruvate + Diphosphate (R00206, EC 2.7.9.1). Catalysed by pyruvate, orthophosphate dikinase: ppdK (ACN3XK_41780), ppdK (ACN3XK_43440), ACN3XK_71970.
Step 3: Phosphoenolpyruvate => Oxaloacetate. Orthophosphate + Oxaloacetate <=> H2O + Phosphoenolpyruvate + CO2 (R00345, EC 4.1.1.31). Catalysed by phosphoenolpyruvate carboxylase: ACN3XK_54395, ACN3XK_55775.
- Alternative to steps 2-3: Pyruvate => Oxaloacetate. ATP + Pyruvate + HCO3- <=> ADP + Orthophosphate + Oxaloacetate (R00344, EC 6.4.1.1). Catalysed by pyruvate carboxylase: ACN3XK_53560, ACN3XK_54920.
Step 4: Oxaloacetate <=> (S)-Malate. Reaction R00342 (ACN3XK_56275, ACN3XK_56840), as in step 7 of reaction sequence 4.
Step 5: (S)-Malate <=> Fumarate. Reaction R01082 (ACN3XK_11935, ACN3XK_13000, ACN3XK_11925, ACN3XK_12990), as in step 6 of reaction sequence 4.
Step 6: Fumarate <=> Succinate. Reaction R02164 (ACN3XK_12290, ACN3XK_12325, ACN3XK_13295, ACN3XK_13330, ACN3XK_12295, ACN3XK_12320, ACN3XK_13300, ACN3XK_13325), as in step 5 of reaction sequence 4.
Step 7: Succinate <=> Succinyl-CoA. Reaction R00405 (sucD, sucC), as in step 4 of reaction sequence 4.
Step 8: Succinyl-CoA <=> 2-Oxoglutarate. Reaction R01197 (ACN3XK_58545, ACN3XK_59385, ACN3XK_58550, ACN3XK_59390), as in the alternative to steps 1-2 of reaction sequence 4.
Step 9: 2-Oxoglutarate <=> Isocitrate. Reaction R00267 (ACN3XK_56280, ACN3XK_56845), as in step 3 of reaction sequence 9.
Step 10: Isocitrate => cis-Aconitate. Reaction R01900 (acnA, ACN3XK_35380), as in step 3 of reaction sequence 5.
Step 11: cis-Aconitate => Citrate. Reaction R01325 (acnA, ACN3XK_35380), as in step 2 of reaction sequence 5.
Step 12: Citrate => (3S)-Citryl-CoA. Reaction R01322. No gene is listed for this step.
Step 13: (3S)-Citryl-CoA => Oxaloacetate + Acetyl-CoA. Reaction R00354. No gene is listed for this step.

Reaction sequence 11:
Step 1: Propanoyl-CoA => (S)-Methylmalonyl-CoA. ATP + Propanoyl-CoA + HCO3- <=> ADP + Orthophosphate + (S)-Methylmalonyl-CoA (R01859, EC 6.4.1.3). Catalysed by acetyl-CoA/propionyl-CoA/long-chain acyl-CoA carboxylase, biotin carboxylase, biotin carboxyl carrier protein: ACN3XK_54495, ACN3XK_55905; propionyl-CoA/long-chain acyl-CoA carboxylase carboxyl transferase subunit: ACN3XK_54400, ACN3XK_55780.
Step 2: (S)-Methylmalonyl-CoA => (R)-Methylmalonyl-CoA. (R)-Methylmalonyl-CoA <=> (S)-Methylmalonyl-CoA (R02765, EC 5.1.99.1). Catalysed by methylmalonyl-CoA/ethylmalonyl-CoA epimerase: mce (ACN3XK_51340), mce (ACN3XK_52255).
Step 3: (R)-Methylmalonyl-CoA <=> Succinyl-CoA (R00833, EC 5.4.99.2). Catalysed by methylmalonyl-CoA mutase: ACN3XK_28295, scpA (ACN3XK_28300), ACN3XK_28535, scpA (ACN3XK_28540).

Further reactions:
- Acetyl-CoA => Malonyl-CoA. ATP + Acetyl-CoA + HCO3- <=> ADP + Orthophosphate + Malonyl-CoA (R00742, EC 6.4.1.2). Catalysed by acetyl-CoA carboxylase, biotin carboxylase subunit: ACN3XK_46965, ACN3XK_47720, ACN3XK_69440; acetyl-CoA/propionyl-CoA/long-chain acyl-CoA carboxylase, biotin carboxylase, biotin carboxyl carrier protein: ACN3XK_54495, ACN3XK_55905.
- 3-Hydroxypropionyl-CoA => Propenoyl-CoA. 3-Hydroxypropionyl-CoA <=> Propenoyl-CoA + H2O (R03045, EC 4.2.1.116). Catalysed by 3-hydroxypropionyl-coenzyme A dehydratase: ACN3XK_05505, ACN3XK_05765.
- 2-Methylfumaryl-CoA <=> 3-Methylfumaryl-CoA (R09283, EC 5.4.1.3). Catalysed by 2-methylfumaryl-CoA isomerase: ACN3XK_39040, ACN3XK_40810.
- Acetoacetyl-CoA <=> Acetyl-CoA. 2 Acetyl-CoA <=> CoA + Acetoacetyl-CoA (R00238, EC 2.3.1.9). Catalysed by acetyl-CoA C-acetyltransferase: ACN3XK_02380, ACN3XK_10790, ACN3XK_11175, ACN3XK_11765, ACN3XK_12820, ACN3XK_51335, ACN3XK_52250, ACN3XK_68180, ACN3XK_69165, ACN3XK_70910, ACN3XK_71160.
- (2S)-Ethylmalonyl-CoA <=> (2R)-Ethylmalonyl-CoA (R09979, EC 5.1.99.1). Catalysed by methylmalonyl-CoA/ethylmalonyl-CoA epimerase: mce.
- D-Ribulose 1,5-bisphosphate => 2-Phosphoglycolate + 3-Phospho-D-glycerate. D-Ribulose 1,5-bisphosphate + Oxygen <=> 3-Phospho-D-glycerate + 2-Phosphoglycolate (R03140, EC 4.1.1.39). Catalysed by ribulose-bisphosphate carboxylase large chain: ACN3XK_19195, ACN3XK_21515; ribulose-bisphosphate carboxylase small chain: ACN3XK_19200, ACN3XK_21520.
- Hydrogen peroxide => Oxygen. 2 Hydrogen peroxide <=> Oxygen + 2 H2O (R00009, EC 1.11.1.6). Catalysed by catalase: ACN3XK_00710, ACN3XK_01355, ACN3XK_62970, ACN3XK_63280, ACN3XK_72640.
- Glycine => L-Serine. 5,10-Methylenetetrahydrofolate + Glycine + H2O <=> Tetrahydrofolate + L-Serine (R00945, EC 2.1.2.1). Catalysed by glycine hydroxymethyltransferase: glyA (ACN3XK_32610), glyA (ACN3XK_33790), glyA (ACN3XK_51020), glyA (ACN3XK_51955).
- (S)-Malate <=> Pyruvate. (S)-Malate + NAD+ <=> Pyruvate + CO2 + NADH + H+ (R00214, EC 1.1.1.38). Catalysed by malate dehydrogenase (oxaloacetate-decarboxylating): ACN3XK_46860, ACN3XK_47610, ACN3XK_51300, ACN3XK_52215.
- Acetate <=> Acetyl phosphate. ATP + Acetate <=> ADP + Acetyl phosphate (R00315, EC 2.7.2.1). Catalysed by acetate kinase: ACN3XK_11005, ACN3XK_11375.
- Acetate => Acetyl-CoA. ATP + Acetate + CoA <=> AMP + Diphosphate + Acetyl-CoA (R00235, EC 6.2.1.1). Catalysed by acetyl-CoA synthetase: ACN3XK_61330, ACN3XK_61425, acs (ACN3XK_62615), acs (ACN3XK_62645), ACN3XK_71605.
- 10-Formyltetrahydrofolate => 5,10-Methenyltetrahydrofolate. 5,10-Methenyltetrahydrofolate + H2O <=> 10-Formyltetrahydrofolate + H+ (R01655, EC 3.5.4.9). Catalysed by methylenetetrahydrofolate dehydrogenase (NADP+) / methenyltetrahydrofolate cyclohydrolase: ACN3XK_56295, ACN3XK_56860.
- 5,10-Methenyltetrahydrofolate => 5,10-Methylenetetrahydrofolate. 5,10-Methylenetetrahydrofolate + NADP+ <=> 5,10-Methenyltetrahydrofolate + NADPH (R01220, EC 1.5.1.5). Catalysed by methylenetetrahydrofolate dehydrogenase (NADP+) / methenyltetrahydrofolate cyclohydrolase: ACN3XK_56295, ACN3XK_56860.
- 5,10-Methylenetetrahydrofolate => 5-Methyltetrahydrofolate. 5-Methyltetrahydrofolate + NAD+ <=> 5,10-Methylenetetrahydrofolate + NADH + H+ (R07168, EC 1.5.1.54). Catalysed by methylenetetrahydrofolate reductase (NADH): metF (ACN3XK_39085), metF (ACN3XK_40855), ACN3XK_49350.
- Propanoyl-CoA => Propenoyl-CoA. Propanoyl-CoA + Oxygen <=> Propenoyl-CoA + Hydrogen peroxide (R12356, EC 1.3.3.6). Catalysed by acyl-CoA oxidase: ACN3XK_30915, ACN3XK_31265.
- 3-Oxopropanoate => Acetyl-CoA. 3-Oxopropanoate + CoA + NAD+ <=> Acetyl-CoA + CO2 + NADH + H+ (R00705, EC 1.2.1.18, 1.2.1.27). Catalysed by malonate-semialdehyde dehydrogenase (acetylating) / methylmalonate-semialdehyde dehydrogenase: ACN3XK_42785, ACN3XK_44385, ACN3XK_70920.
- 3-Oxopropanoate => Acetyl-CoA. 3-Oxopropanoate + CoA + NADP+ <=> Acetyl-CoA + CO2 + NADPH + H+ (R00706, EC 1.2.1.18). Catalysed by malonate-semialdehyde dehydrogenase (acetylating) / methylmalonate-semialdehyde dehydrogenase: ACN3XK_42785, ACN3XK_44385, ACN3XK_70920.
- O-Acetyl-L-serine + Hydrogen sulfide => L-Cysteine. O-Acetyl-L-serine + Hydrogen sulfide <=> L-Cysteine + Acetate (R00897, EC 2.5.1.47). Catalysed by cysteine synthase: ACN3XK_51000.
- D-Ribose 5-phosphate <=> 5-Phospho-alpha-D-ribose 1-diphosphate. ATP + D-Ribose 5-phosphate <=> AMP + 5-Phospho-alpha-D-ribose 1-diphosphate (R01049, EC 2.7.6.1). Catalysed by ribose-phosphate pyrophosphokinase: ACN3XK_11545, ACN3XK_12600.
- (Z)-But-2-ene-1,2,3-tricarboxylate <=> (2S,3R)-3-Hydroxybutane-1,2,3-tricarboxylate. (2S,3R)-3-Hydroxybutane-1,2,3-tricarboxylate <=> (Z)-But-2-ene-1,2,3-tricarboxylate + H2O (R04425, EC 4.2.1.99). Catalysed by aconitate hydratase A / 2-methylisocitrate dehydratase: acnA, ACN3XK_35380.
- Pyruvate => Acetyl-CoA. Pyruvate + CoA + NAD+ <=> Acetyl-CoA + CO2 + NADH + H+ (R00209, EC 1.2.1.104). Catalysed by pyruvate dehydrogenase E1 component subunit alpha: pdhA (ACN3XK_19760), pdhA (ACN3XK_22020); pyruvate dehydrogenase E1 component subunit beta: ACN3XK_19755, ACN3XK_22015; pyruvate dehydrogenase E1 component: ACN3XK_00645, ACN3XK_01290, aceE (ACN3XK_19130), aceE (ACN3XK_21455); dihydrolipoyl dehydrogenase: lpdA; pyruvate dehydrogenase E2 component (dihydrolipoyllysine-residue acetyltransferase): ACN3XK_19750, ACN3XK_22010, sucB (ACN3XK_39490), sucB (ACN3XK_41250).
- Butanoyl-CoA => Crotonoyl-CoA. Butanoyl-CoA + FAD <=> FADH2 + Crotonoyl-CoA (R01175, EC 1.3.3.6). Catalysed by acyl-CoA oxidase: ACN3XK_30915, ACN3XK_31265.
- Crotonoyl-CoA => Butanoyl-CoA. Butanoyl-CoA + NADP+ <=> Crotonoyl-CoA + NADPH + H+ (R09738, EC 1.3.1.86). Catalysed by crotonyl-CoA reductase: ccrA (ACN3XK_62045).
- (S)-3-Hydroxybutanoyl-CoA <=> Acetoacetyl-CoA. (S)-3-Hydroxybutanoyl-CoA + NADP+ <=> Acetoacetyl-CoA + NADPH + H+ (R01976, EC 1.1.1.157). Catalysed by 3-hydroxybutyryl-CoA dehydrogenase: ACN3XK_02370, ACN3XK_02495, ACN3XK_51370, ACN3XK_52285, ACN3XK_71165, ACN3XK_71175.
- 2-Oxoglutarate => Succinyl-CoA. 2-Oxoglutarate + CoA + NAD+ <=> Succinyl-CoA + CO2 + NADH + H+ (R08549, EC 1.2.1.105). Catalysed by dihydrolipoyl dehydrogenase: lpdA; multifunctional 2-oxoglutarate metabolism enzyme: ACN3XK_46820, ACN3XK_47570.
- alpha-D-Glucose 6-phosphate <=> beta-D-Fructose 6-phosphate (R02740, EC 5.3.1.9). Catalysed by glucose-6-phosphate isomerase: pgi, ACN3XK_32490, ACN3XK_32495, ACN3XK_33650, ACN3XK_33655.
- L-Serine => Ammonia + Pyruvate. L-Serine <=> Pyruvate + Ammonia (R00220, EC 4.3.1.17, 4.3.1.19). Catalysed by L-serine dehydratase: ACN3XK_51025, ACN3XK_51960; threonine dehydratase: ilvA (ACN3XK_11820), ilvA (ACN3XK_12875), ACN3XK_19095, ACN3XK_21000, ACN3XK_23165, ACN3XK_53550, ACN3XK_54905, ACN3XK_58745, ACN3XK_59575, ACN3XK_64840.
- Ammonia => Carbamoyl phosphate. ATP + Ammonia + HCO3- <=> ADP + Carbamoyl phosphate + H2O (R00150, EC 2.7.2.2). Catalysed by carbamate kinase: arcC (ACN3XK_32430), arcC (ACN3XK_33590), ACN3XK_38690, ACN3XK_40445.
- Formate => CO2. Formate + NAD+ <=> H+ + CO2 + NADH (R00519, EC 1.17.1.9). Catalysed by formate dehydrogenase major subunit: fdh (ACN3XK_16435), fdh (ACN3XK_17055).
- D-Gluconic acid => 6-Phospho-D-gluconate. ATP + D-Gluconic acid <=> ADP + 6-Phospho-D-gluconate (R01737, EC 2.7.1.12). Catalysed by gluconokinase: ACN3XK_28665, ACN3XK_28680, ACN3XK_52160.
- Formaldehyde => Formate. Formaldehyde + NAD+ + H2O <=> Formate + NADH + H+ (R00604, EC 1.2.1.46). Catalysed by glutathione-independent formaldehyde dehydrogenase: fdhA (ACN3XK_37305), fdhA (ACN3XK_37600).
- Formaldehyde => Formate. S-(Hydroxymethyl)glutathione + NAD+ <=> S-Formylglutathione + NADH + H+ (R06983, EC 1.1.1.284). Catalysed by S-(hydroxymethyl)glutathione dehydrogenase / alcohol dehydrogenase: ACN3XK_39045, ACN3XK_40815.
- Formamide => Formate + Ammonia. Formamide + H2O <=> Formate + Ammonia (R00524, EC 3.5.1.49). Catalysed by formamidase: fmdA (ACN3XK_14995), fmdA (ACN3XK_15470).

The pathway described above: Carbon metabolism - Actinomadura welshii
KEGG pathway aws01200
Class: Pathway map

Carbon metabolism is the most basic aspect of life. This map presents an overall view of central carbon metabolism, where the number of carbons is shown for each compound denoted by a circle, excluding a cofactor (CoA, CoM, THF, or THMPT) that is replaced by an asterisk. The map contains carbon utilization pathways of glycolysis (map00010), pentose phosphate pathway (map00030), and citrate cycle (map00020), and six known carbon fixation pathways (map00710 and map00720) as well as some pathways of methane metabolism (map00680). The six carbon fixation pathways are: (1) reductive pentose phosphate cycle (Calvin cycle) in plants and cyanobacteria that perform oxygenic photosynthesis, (2) reductive citrate cycle in photosynthetic green sulfur bacteria and some chemolithoautotrophs, (3) 3-hydroxypropionate bi-cycle in photosynthetic green nonsulfur bacteria, two variants of 4-hydroxybutyrate pathways in Crenarchaeota called (4) hydroxypropionate-hydroxybutyrate cycle and (5) dicarboxylate-hydroxybutyrate cycle, and (6) reductive acetyl-CoA pathway in methanogenic bacteria.

Modules complete in this genome:
- Serine biosynthesis, glycerate-3P => serine (M00020)
- Citrate cycle, first carbon oxidation, oxaloacetate => 2-oxoglutarate (M00010)
- Citrate cycle, second carbon oxidation, 2-oxoglutarate => oxaloacetate (M00011)
- Glyoxylate cycle (M00012)
- Glycolysis, core module involving three-carbon compounds (M00002)
- Pentose phosphate pathway (Pentose phosphate cycle) (M00004)
- PRPP biosynthesis, ribose-5P => PRPP (M00005)
- Pentose phosphate pathway, oxidative phase, glucose-6P => ribulose-5P (M00006)
- Glycolysis (Embden-Meyerhof pathway), glucose => pyruvate (M00001)
- Pentose phosphate pathway, non-oxidative phase, fructose-6P => ribose-5P (M00007)
- Entner-Doudoroff pathway, glucose-6P => glyceraldehyde-3P + pyruvate (M00008)
- Glycine cleavage system (M00621)
- CAM (Crassulacean acid metabolism), dark (M00168)
- Pyruvate oxidation, pyruvate => acetyl-CoA (M00307)
- Reductive pentose phosphate cycle (Calvin cycle) (M00165)
